Cofactor and Prosthetic Group Biosynthesis in an organism or community that the file does not name
Subsystem of ECOR38_model (tsuruubi/ECORMA), a genome-scale metabolic model of an organism or community that the file does not name. It holds 151 reactions and 165 genes.
The model file names no subsystems; reactions are grouped by the subsystem or pathway that their identifiers have in BiGG, VMH, KEGG or MetaCyc, so a group may be only a fragment of its pathway.

1. P-aminobenzoyl-glutamate hydrolase (4ABZGLUH)
   4-aminobenzoyl-glutamate + H2O ⇌ 4-Aminobenzoate + L-Glutamate  (cytosol)
   Genes: ECOR38_cds_2399

2. Dihydropteroate synthase (DHPS2), EC 2.5.1.15
   4-Aminobenzoate + 6-hydroxymethyl-dihydropterin pyrophosphate → Dihydropteroate + Diphosphate  (cytosol)
   Genes: ECOR38_cds_1108
   Rhea 19949, 19950; KEGG R03067; MetaNetX MNXR140085

3. Dihydrofolate synthase (DHFS), EC 6.3.2.12, 6.3.2.17
   ATP + Dihydropteroate + L-Glutamate → ADP + 7,8-Dihydrofolate + H+ + Phosphate  (cytosol)
   Genes: ECOR38_cds_2560
   Rhea 23584, 23585; KEGG R02237; MetaNetX MNXR140043

4. Dihydrofolate reductase (DHFR), EC 1.5.1.3
   7,8-Dihydrofolate + H+ + NADPH ⇌ NADP+ + 5,6,7,8-Tetrahydrofolate  (cytosol)
   Genes: ECOR38_cds_1356 or ECOR38_cds_3666
   Rhea 15009, 15010; KEGG R00939; MetaNetX MNXR97401

5. Gamma-glutamylcysteine synthetase (GLUCYS), EC 6.3.2.2
   ATP + L-Cysteine + L-Glutamate → ADP + Gamma-L-Glutamyl-L-cysteine + H+ + Phosphate  (cytosol)
   Genes: ECOR38_cds_4254
   Rhea 13285, 13286; KEGG R00894; MetaNetX MNXR100074

6. Glutathione synthetase (GTHS), EC 6.3.2.3
   ATP + Gamma-L-Glutamyl-L-cysteine + Glycine → ADP + Reduced glutathione + H+ + Phosphate  (cytosol)
   Genes: ECOR38_cds_2378
   Rhea 13557, 13558; KEGG R00497; MetaNetX MNXR100450

7. Formaldehyde glutathione ligase (spontaneous) (FALGTHLs), EC 4.4.1.22
   Formaldehyde + Reduced glutathione ⇌ Hydroxymethylglutathione  (cytosol)
   Genes: none (spontaneous)
   Rhea 22488, 22489; KEGG R06982; MetaNetX MNXR99239

8. Formaldehyde dehydrogenase (FALDH2), EC 1.1.1.284
   Hydroxymethylglutathione + NAD+ ⇌ S-Formylglutathione + H+ + NADH  (cytosol)
   Genes: ECOR38_cds_2059
   Rhea 19985, 19986; KEGG R06983; MetaNetX MNXR99237

9. S-Formylglutathione hydralase (SFGTHi), EC 3.1.2.12
   S-Formylglutathione + H2O → Formate + Reduced glutathione + H+  (cytosol)
   Genes: ECOR38_cds_1601 or ECOR38_cds_2058
   Rhea 14961, 14962; KEGG R00527; MetaNetX MNXR104357

10. Glutathione oxidoreductase (GTHOr), EC 1.8.1.7
   Oxidized glutathione + H+ + NADPH ⇌ 2 Reduced glutathione + NADP+  (cytosol)
   Genes: ECOR38_cds_3855
   Rhea 11740, 11741; KEGG R00115; MetaNetX MNXR100098

11. Glutamyl-tRNA synthetase (GLUTRS), EC 6.1.1.17, 6.1.1.24
   ATP + L-Glutamate + TRNA (Glu) → AMP + L-Glutamyl-tRNA(Glu) + Diphosphate  (cytosol)
   Genes: ECOR38_cds_3088 or ECOR38_cds_4603
   KEGG R05578; MetaNetX MNXR100295

12. Glutamyl-tRNA reductase (GLUTRR), EC 1.2.1.70
   L-Glutamyl-tRNA(Glu) + H+ + NADPH → L-Glutamate 1-semialdehyde + NADP+ + TRNA (Glu)  (cytosol)
   Genes: ECOR38_cds_3415
   KEGG R04109; MetaNetX MNXR100294

13. Glutamate-1-semialdehyde aminotransferase (G1SAT), EC 5.4.3.8
   L-Glutamate 1-semialdehyde ⇌ 5-Amino-4-oxopentanoate  (cytosol)
   Genes: ECOR38_cds_3098
   Rhea 14265, 14266; KEGG R02272; MetaNetX MNXR99850

14. Porphobilinogen synthase (PPBNGS), EC 4.2.1.24
   2 5-Amino-4-oxopentanoate → 2 H2O + H+ + Porphobilinogen  (cytosol)
   Genes: ECOR38_cds_3515
   Rhea 24064, 24065; KEGG R00036; MetaNetX MNXR103095

15. Hydroxymethylbilane synthase (HMBS), EC 2.5.1.61, 4.3.1.8
   H2O + 4 Porphobilinogen → Hydroxymethylbilane + 4 Ammonium  (cytosol)
   Genes: ECOR38_cds_2982
   Rhea 13185, 13186; KEGG R00084; MetaNetX MNXR100658

16. Uroporphyrinogen-III synthase (UPP3S), EC 4.2.1.75
   Hydroxymethylbilane → H2O + Uroporphyrinogen III  (cytosol)
   Genes: ECOR38_cds_2981
   Rhea 18965, 18966; KEGG R03165; MetaNetX MNXR105139

17. Uroporphyrinogen methyltransferase (UPP3MT), EC 2.1.1.107
   2 S-Adenosyl-L-methionine + Uroporphyrinogen III → 2 S-Adenosyl-L-homocysteine + Dihydrosirohydrochlorin + H+  (cytosol)
   Genes: ECOR38_cds_0969 or ECOR38_cds_2980
   Rhea 32459, 32460; KEGG R03194; MetaNetX MNXR105137

18. Sirohydrochlorin dehydrogenase (NAD) (SHCHD2), EC 1.3.1.76
   Dihydrosirohydrochlorin + NAD+ → H+ + NADH + Sirohydrochlorin  (cytosol)
   Genes: ECOR38_cds_0969
   Rhea 15613, 15614; KEGG R03947; MetaNetX MNXR104373

19. Sirohydrochlorin ferrochelatase (SHCHF), EC 4.99.1.4
   Fe2+ + Sirohydrochlorin → 3 H+ + Siroheme  (cytosol)
   Genes: ECOR38_cds_0969
   Rhea 24360, 24361; KEGG R02864; MetaNetX MNXR104375

20. Uroporphyrinogen decarboxylase (uroporphyrinogen III) (UPPDC1), EC 4.1.1.37
   4 H+ + Uroporphyrinogen III → 4 CO2 + Coproporphyrinogen III  (cytosol)
   Genes: ECOR38_cds_4029
   Rhea 19865, 19866; KEGG R03197; MetaNetX MNXR105140

21. Coproporphyrinogen oxidase (O2 required) (CPPPGO), EC 1.3.3.3
   Coproporphyrinogen III + 2 H+ + O2 → 2 CO2 + 2 H2O + Protoporphyrinogen IX  (cytosol)
   Genes: ECOR38_cds_2876
   Rhea 18257, 18258; KEGG R03220; MetaNetX MNXR96880

22. Protoporphyrinogen oxidase (aerobic) (PPPGO), EC 1.3.3.4
   1.5 O2 + Protoporphyrinogen IX → 3 H2O + Protoporphyrin  (cytosol)
   Genes: ECOR38_cds_2979 or ECOR38_cds_3413 or ECOR38_cds_4318
   MetaNetX MNXR103128

23. Ferrochelatase (FCLT), EC 4.99.1.1
   Fe2+ + Protoporphyrin → 2 H+ + Protoheme  (cytosol)
   Genes: ECOR38_cds_0545 or ECOR38_cds_2667 or ECOR38_cds_2871
   Rhea 22584, 22585; KEGG R00310; MetaNetX MNXR99471

24. Heme O synthase (HEMEOS), EC 2.5.1.-
   Farnesyl diphosphate + H2O + Protoheme → Heme O C49H56FeN4O5 + Diphosphate  (cytosol)
   Genes: ECOR38_cds_2617
   Rhea 28070, 28071; KEGG R07411; MetaNetX MNXR100596

25. Protoporphyrinogen oxidase (anaerobic) (PPPGO3), EC 1.3.3.4
   3 Fumarate + Protoporphyrinogen IX → Protoporphyrin + 3 Succinate  (cytosol)
   Genes: ECOR38_cds_4318
   MetaNetX MNXR103130

26. Oxygen Independent coproporphyrinogen-III oxidase (CPPPGO2), EC 1.3.98.3, 1.3.99.22
   2 S-Adenosyl-L-methionine + Coproporphyrinogen III → 2 CO2 + 2 5'-Deoxyadenosine + 2 L-Methionine + Protoporphyrinogen IX  (cytosol)
   Genes: ECOR38_cds_2386 or ECOR38_cds_3838 or ECOR38_cds_4514
   Rhea 15425, 15426; KEGG R06895; MetaNetX MNXR96881

27. 5'-deoxyadenosine nuclosidase (5DOAN)
   5'-Deoxyadenosine + H2O → 5'-deoxyribose + Adenine  (cytosol)
   Genes: ECOR38_cds_3103
   Rhea 29859, 29860; MetaNetX MNXR95069

28. O-Phospho-4-hydroxy-L-threonine:2-oxoglutarate aminotransferase (OHPBAT), EC 2.6.1.52
   L-Glutamate + 2-Oxo-3-hydroxy-4-phosphobutanoate ⇌ 2-Oxoglutarate + O-Phospho-4-hydroxy-L-threonine  (cytosol)
   Genes: ECOR38_cds_3745
   Rhea 16573, 16574; KEGG R05085; MetaNetX MNXR102169

29. 2-oxoglutarate decarboxylase (OXGDC2), EC 4.1.1.71
   2-Oxoglutarate + H+ + Thiamine diphosphate → CO2 + Succinate semialdehyde-thiamin diphosphate anion  (cytosol)
   Genes: ECOR38_cds_2509
   MetaNetX MNXR102244

30. 2-succinyl-6-hydroxy-2,4-cyclohexadiene 1-carboxylate synthase (SHCHCS2)
   Isochorismate + Succinate semialdehyde-thiamin diphosphate anion → 2-Succinyl-6-hydroxy-2,4-cyclohexadiene-1-carboxylate + Pyruvate + Thiamine diphosphate  (cytosol)
   Genes: ECOR38_cds_2509
   MetaNetX MNXR134497

31. O-succinylbenzoate-CoA synthase (SUCBZS), EC 4.2.1.113
   2-Succinyl-6-hydroxy-2,4-cyclohexadiene-1-carboxylate → H2O + O-Succinylbenzoate  (cytosol)
   Genes: ECOR38_cds_2506
   Rhea 10196, 10197; KEGG R04031; MetaNetX MNXR108605

32. O-succinylbenzoate-CoA ligase (SUCBZL), EC 6.2.1.26
   ATP + CoA + O-Succinylbenzoate → AMP + Diphosphate + O-Succinylbenzoyl-CoA  (cytosol)
   Genes: ECOR38_cds_2505
   Rhea 17009, 17010; KEGG R04030; MetaNetX MNXR104612

33. 1,4-dihydroxy-2-napthoyl-CoA synthase (DHNCOAS)
   H+ + O-Succinylbenzoyl-CoA → 1,4-dihydroxy-2-napthoyl-CoA + H2O  (cytosol)
   Genes: ECOR38_cds_2507
   MetaNetX MNXR97412

34. 1,4-dihydroxy-2-napthoyl-CoA thioesterase (DHNCOAT)
   1,4-dihydroxy-2-napthoyl-CoA + H2O → CoA + 1,4-Dihydroxy-2-naphthoate + H+  (cytosol)
   Genes: ECOR38_cds_0343 or ECOR38_cds_0659
   MetaNetX MNXR97413

35. 1,4-dihydroxy-2-naphthoate octaprenyltransferase (DHNAOT4), EC 2.5.1.74
   1,4-Dihydroxy-2-naphthoate + H+ + All-trans-Octaprenyl diphosphate → 2-Demethylmenaquinol 8 + CO2 + Diphosphate  (cytosol)
   Genes: ECOR38_cds_2103
   Rhea 30099, 30100; MetaNetX MNXR97408

36. S-adenosylmethione:2-demthylmenaquinole methyltransferase (menaquinone 8) (AMMQLT8), EC 2.1.1.163
   2-Demethylmenaquinol 8 + S-Adenosyl-L-methionine → S-Adenosyl-L-homocysteine + H+ + Menaquinol 8  (cytosol)
   Genes: ECOR38_cds_2782 or ECOR38_cds_4333
   Rhea 30063, 30064; MetaNetX MNXR95819

37. Naphthoate synthase (NPHS), EC 4.1.3.36
   O-Succinylbenzoyl-CoA → CoA + 1,4-Dihydroxy-2-naphthoate  (cytosol)
   Genes: ECOR38_cds_2507
   Rhea 15525, 15526; KEGG R04150; MetaNetX MNXR102012

38. 1-deoxy-D-xylulose 5-phosphate synthase (DXPS), EC 2.2.1.7
   Glyceraldehyde 3-phosphate + H+ + Pyruvate → CO2 + 1-deoxy-D-xylulose 5-phosphate  (cytosol)
   Genes: ECOR38_cds_2606
   Rhea 12605, 12606; KEGG R05636; MetaNetX MNXR97831

39. 1-deoxy-D-xylulose reductoisomerase (DXPRIi), EC 1.1.1.267
   1-deoxy-D-xylulose 5-phosphate + H+ + NADPH → 2-C-methyl-D-erythritol 4-phosphate + NADP+  (cytosol)
   Genes: ECOR38_cds_3115
   Rhea 13717, 13718; KEGG R05688; MetaNetX MNXR97830

40. 2-C-methyl-D-erythritol 4-phosphate cytidylyltransferase (MEPCT), EC 2.7.7.60
   2-C-methyl-D-erythritol 4-phosphate + CTP + H+ → 4-(cytidine 5'-diphospho)-2-C-methyl-D-erythritol + Diphosphate  (cytosol)
   Genes: ECOR38_cds_4224
   Rhea 13429, 13430; KEGG R05633; MetaNetX MNXR96807

41. 4-(cytidine 5'-diphospho)-2-C-methyl-D-erythritol kinase (CDPMEK), EC 2.7.1.148
   4-(cytidine 5'-diphospho)-2-C-methyl-D-erythritol + ATP → 2-phospho-4-(cytidine 5'-diphospho)-2-C-methyl-D-erythritol + ADP + H+  (cytosol)
   Genes: ECOR38_cds_3417
   Rhea 18437, 18438; KEGG R05634; MetaNetX MNXR96558

42. 2-C-methyl-D-erythritol 2,4-cyclodiphosphate synthase (MECDPS), EC 4.6.1.12
   2-phospho-4-(cytidine 5'-diphospho)-2-C-methyl-D-erythritol → 2-C-methyl-D-erythritol 2,4-cyclodiphosphate + CMP  (cytosol)
   Genes: ECOR38_cds_4223
   Rhea 23864, 23865; KEGG R05637; MetaNetX MNXR101424

43. 2C-methyl-D-erythritol 2,4 cyclodiphosphate dehydratase (MECDPDH2)
   2-C-methyl-D-erythritol 2,4-cyclodiphosphate + NADH → 1-hydroxy-2-methyl-2-(E)-butenyl 4-diphosphate + H2O + NAD+  (cytosol)
   Genes: ECOR38_cds_2847
   MetaNetX MNXR101448

44. 1-hydroxy-2-methyl-2-(E)-butenyl 4-diphosphate reductase (dmpp) (DMPPS), EC 1.17.1.2
   1-hydroxy-2-methyl-2-(E)-butenyl 4-diphosphate + H+ + NADH → Dimethylallyl diphosphate + H2O + NAD+  (cytosol)
   Genes: ECOR38_cds_0649 or ECOR38_cds_1336
   MetaNetX MNXR97524

45. Dimethylallyltranstransferase (DMATT), EC 2.5.1.1
   Dimethylallyl diphosphate + Isopentenyl diphosphate → Geranyl diphosphate + Diphosphate  (cytosol)
   Genes: ECOR38_cds_2607
   Rhea 22408, 22409; KEGG R01658; MetaNetX MNXR97512

46. Geranyltranstransferase (GRTT), EC 2.5.1.10
   Geranyl diphosphate + Isopentenyl diphosphate → Farnesyl diphosphate + Diphosphate  (cytosol)
   Genes: ECOR38_cds_2607
   Rhea 19361, 19362; KEGG R02003; MetaNetX MNXR99634

47. Octaprenyl pyrophosphate synthase (OCTDPS), EC 2.5.1.90
   Farnesyl diphosphate + 5 Isopentenyl diphosphate → All-trans-Octaprenyl diphosphate + 5 Diphosphate  (cytosol)
   Genes: ECOR38_cds_1118
   Rhea 27798, 27799; KEGG R09248; MetaNetX MNXR102153

48. Hydroxybenzoate octaprenyltransferase (HBZOPT), EC 2.5.1.39
   4-Hydroxybenzoate + All-trans-Octaprenyl diphosphate → 3-Octaprenyl-4-hydroxybenzoate + Diphosphate  (cytosol)
   Genes: ECOR38_cds_1722
   Rhea 27782, 27783; KEGG R05615; MetaNetX MNXR100566

49. Octaprenyl-hydroxybenzoate decarboxylase (OPHBDC), EC 4.1.1.98
   3-Octaprenyl-4-hydroxybenzoate + H+ → 2-Octaprenylphenol + CO2  (cytosol)
   Genes: ECOR38_cds_2556 or ECOR38_cds_4215 or ECOR38_cds_4216 or ECOR38_cds_4325 or (ECOR38_cds_2556 and ECOR38_cds_4325)
   Rhea 27778, 27779; KEGG R04986; MetaNetX MNXR102201

50. 2-Octaprenylphenol hydroxylase (OPHHX)
   2-Octaprenylphenol + 0.5 O2 → 2-Octaprenyl-6-hydroxyphenol  (cytosol)
   Genes: ECOR38_cds_4331
   MetaNetX MNXR102203

51. 2-Octaprenylphenol hydroxylase (NADPH) (OPHHXy)
   2-Octaprenylphenol + H+ + NADPH + O2 → 2-Octaprenyl-6-hydroxyphenol + H2O + NADP+  (cytosol)
   Genes: ECOR38_cds_2329

52. Undecaprenyl diphosphate synthase (UDCPDPS), EC 2.5.1.31
   Farnesyl diphosphate + 8 Isopentenyl diphosphate + H+ → 8 Diphosphate + Undecaprenyl diphosphate  (cytosol)
   Genes: ECOR38_cds_3116
   MetaNetX MNXR105043

53. Isopentenyl-diphosphate D-isomerase (IPDDI), EC 5.3.3.2
   Isopentenyl diphosphate ⇌ Dimethylallyl diphosphate  (cytosol)
   Genes: ECOR38_cds_2313 or ECOR38_cds_2542
   Rhea 23284, 23285; KEGG R01123; MetaNetX MNXR100796

54. 1-hydroxy-2-methyl-2-(E)-butenyl 4-diphosphate reductase (ipdp) (IPDPS), EC 1.17.1.2
   1-hydroxy-2-methyl-2-(E)-butenyl 4-diphosphate + H+ + NADH → H2O + Isopentenyl diphosphate + NAD+  (cytosol)
   Genes: ECOR38_cds_0649 or ECOR38_cds_1336
   MetaNetX MNXR100874

55. Pyridoxine 5'-phosphate synthase (PDX5PS)
   1-deoxy-D-xylulose 5-phosphate + NAD+ + O-Phospho-4-hydroxy-L-threonine → CO2 + 2 H2O + H+ + NADH + Pyridoxine 5'-phosphate + Phosphate  (cytosol)
   Genes: ECOR38_cds_2794 or (ECOR38_cds_1361 and ECOR38_cds_2794)
   MetaNetX MNXR102439

56. Pyridoxine 5'-phosphate oxidase (PDX5POi), EC 1.4.3.5
   O2 + Pyridoxine 5'-phosphate → Hydrogen peroxide + Pyridoxal 5'-phosphate  (cytosol)
   Genes: ECOR38_cds_0391
   Rhea 15149, 15150; KEGG R00278; MetaNetX MNXR102438

57. D-alanine transaminase (ALATA_D2)
   D-Alanine + Pyridoxal 5'-phosphate → Pyridoxamine 5'-phosphate + Pyruvate  (cytosol)
   Genes: ECOR38_cds_2175 or ECOR38_cds_2810
   Rhea 28562, 28563; KEGG R01147; MetaNetX MNXR95697

58. Pyridoxamine 5'-phosphate oxidase (PYAM5PO), EC 1.4.3.5
   H2O + O2 + Pyridoxamine 5'-phosphate → Hydrogen peroxide + Ammonium + Pyridoxal 5'-phosphate  (cytosol)
   Genes: ECOR38_cds_0391
   Rhea 15817, 15818; KEGG R00277; MetaNetX MNXR103355

59. Alanine transaminase (ALATA_L2)
   L-Alanine + Pyridoxal 5'-phosphate → Pyridoxamine 5'-phosphate + Pyruvate  (cytosol)
   Genes: ECOR38_cds_2175 or ECOR38_cds_2810
   Rhea 30023, 30024; MetaNetX MNXR95699

60. Pyridoxal 5-phosphate phosphatase (PYDXPP), EC 3.1.3.74
   H2O + Pyridoxal 5'-phosphate → Phosphate + Pyridoxal  (cytosol)
   Genes: ECOR38_cds_0738 or ECOR38_cds_2637 or ECOR38_cds_3011 or ECOR38_cds_4538
   Rhea 20533, 20534; KEGG R00173; MetaNetX MNXR103368

61. Pyridoxal kinase (PYDXK), EC 2.7.1.35
   ATP + Pyridoxal → ADP + H+ + Pyridoxal 5'-phosphate  (cytosol)
   Genes: ECOR38_cds_0393 or ECOR38_cds_2859
   Rhea 10224, 10225; KEGG R00174; MetaNetX MNXR103361

62. Pyridoxine 5-phosphate phosphatase (PDXPP), EC 3.1.3.74
   H2O + Pyridoxine 5'-phosphate → Phosphate + Pyridoxine  (cytosol)
   Genes: ECOR38_cds_4538
   Rhea 25112, 25113; KEGG R01911; MetaNetX MNXR102440

63. Pyridoxine kinase (PYDXNK), EC 2.7.1.35
   ATP + Pyridoxine → ADP + H+ + Pyridoxine 5'-phosphate  (cytosol)
   Genes: ECOR38_cds_2859
   Rhea 25108, 25109; KEGG R01909; MetaNetX MNXR103362

64. Thiazole phosphate synthesis (THZPSN)
   ATP + L-Cysteine + 1-deoxy-D-xylulose 5-phosphate + L-Tyrosine → 4-Hydroxy-benzyl alcohol + 4-Methyl-5-(2-phosphoethyl)-thiazole + L-Alanine + AMP + CO2 + H2O + H+ + Diphosphate  (cytosol)
   Genes: ECOR38_cds_2610 or ECOR38_cds_3171 or (ECOR38_cds_2609 and ECOR38_cds_2831 and ECOR38_cds_4036 and ECOR38_cds_4037) or (ECOR38_cds_2609 and ECOR38_cds_2831 and ECOR38_cds_3171 and ECOR38_cds_4036 and ECOR38_cds_4037) or (ECOR38_cds_2609 and ECOR38_cds_2831 and ECOR38_cds_4034 and ECOR38_cds_4036 and ECOR38_cds_4037) or (ECOR38_cds_2609 and ECOR38_cds_2831 and ECOR38_cds_4034 and ECOR38_cds_4035 and ECOR38_cds_4036 and ECOR38_cds_4037)
   MetaNetX MNXR104858

65. Thiamine-phosphate diphosphorylase (TMPPP), EC 2.5.1.3
   2-Methyl-4-amino-5-hydroxymethylpyrimidine diphosphate + 4-Methyl-5-(2-phosphoethyl)-thiazole + H+ → Diphosphate + Thiamin monophosphate  (cytosol)
   Genes: ECOR38_cds_4033
   Rhea 22328, 22329; KEGG R03223; MetaNetX MNXR104908

66. Thiamine-phosphate kinase (TMPK), EC 2.7.4.16
   ATP + Thiamin monophosphate → ADP + Thiamine diphosphate  (cytosol)
   Genes: ECOR38_cds_2603 or ECOR38_cds_2609
   Rhea 15913, 15914; KEGG R00617; MetaNetX MNXR104907

67. Thiamin pyrophosphatase (TDP), EC 3.6.1.-, 3.6.1.15
   H2O + Thiamine diphosphate → H+ + Phosphate + Thiamin monophosphate  (cytosol)
   Genes: ECOR38_cds_0419
   Rhea 27998, 27999; KEGG R00615; MetaNetX MNXR104756

68. 2-succinyl-5-enolpyruvyl-6-hydroxy-3-cyclohexene-1-carboxylate synthase (SEPHCHCS), EC 2.2.1.9
   2-Oxoglutarate + H+ + Isochorismate → 2-succinyl-5-enolpyruvyl-6-hydroxy-3-cyclohexene-1-carboxylate + CO2  (cytosol)
   Genes: ECOR38_cds_2509
   Rhea 25593, 25594; KEGG R08165; MetaNetX MNXR104329

69. 2-succinyl-6-hydroxy-2,4-cyclohexadiene 1-carboxylate synthase (SHCHCS3), EC 4.2.99.20
   2-succinyl-5-enolpyruvyl-6-hydroxy-3-cyclohexene-1-carboxylate → 2-Succinyl-6-hydroxy-2,4-cyclohexadiene-1-carboxylate + Pyruvate  (cytosol)
   Genes: ECOR38_cds_2508
   Rhea 25597, 25598; KEGG R08166; MetaNetX MNXR111742

70. 4-Hydroxy-L-threonine synthase (4HTHRS), EC 4.2.3.1
   H2O + O-Phospho-4-hydroxy-L-threonine → 4-Hydroxy-L-threonine + Phosphate  (cytosol)
   Genes: ECOR38_cds_1837
   Rhea 30659, 30660; KEGG R05086; MetaNetX MNXR95024

71. 4-Hydroxy-L-threonine kinase (4HTHRK), EC 2.7.1
   4-Hydroxy-L-threonine + ATP → ADP + H+ + O-Phospho-4-hydroxy-L-threonine  (cytosol)
   Genes: ECOR38_cds_1838
   Rhea 28787, 28788; MetaNetX MNXR95023

72. 4-amino-4-deoxychorismate synthase (ADCS), EC 2.6.1.85
   Chorismate + L-Glutamine → 4-amino-4-deoxychorismate + L-Glutamate  (cytosol)
   Genes: ECOR38_cds_0208 and ECOR38_cds_0977
   Rhea 11672, 11673; KEGG R01716; MetaNetX MNXR95440

73. 4-aminobenzoate synthase (ADCL), EC 4.1.3.38
   4-amino-4-deoxychorismate → 4-Aminobenzoate + H+ + Pyruvate  (cytosol)
   Genes: ECOR38_cds_0478 or ECOR38_cds_1721
   Rhea 16201, 16202; KEGG R05553; MetaNetX MNXR95436

74. S-adenosylmethione:2-demethylmenaquinone methyltransferase (AMMQT8_2)
   2-Demethylmenaquinone 8 + S-Adenosyl-L-methionine → S-Adenosyl-L-homocysteine + H+ + Menaquinone 8  (cytosol)
   Genes: ECOR38_cds_1953 or ECOR38_cds_4333
   MetaNetX MNXR95823

75. L-aspartate oxidase (ASPO4)
   L-Aspartate + Menaquinone 8 → H+ + Iminoaspartate + Menaquinol 8  (cytosol)
   Genes: ECOR38_cds_2783
   Rhea 29191, 29192; MetaNetX MNXR96092

76. Quinolinate synthase (QULNS), EC 2.5.1.72
   Dihydroxyacetone phosphate + Iminoaspartate → 2 H2O + Phosphate + Quinolinate  (cytosol)
   Genes: ECOR38_cds_4521
   Rhea 25888, 25889; KEGG R04292; MetaNetX MNXR103400

77. Nicotinate-nucleotide diphosphorylase (carboxylating) (NNDPR), EC 2.4.2.19
   2 H+ + 5-Phospho-alpha-D-ribose 1-diphosphate + Quinolinate → CO2 + Nicotinate D-ribonucleotide + Diphosphate  (cytosol)
   Genes: ECOR38_cds_1419 or ECOR38_cds_3433
   Rhea 12733, 12734; KEGG R03348; MetaNetX MNXR101980

78. 4-amino-2-methyl-5-phosphomethylpyrimidine synthetase (AMPMS2)
   5-amino-1-(5-phospho-D-ribosyl)imidazole + H2O + NAD+ → 4-Amino-2-methyl-5-phosphomethylpyrimidine + 2 Formate + 3 H+ + NADH  (cytosol)
   Genes: ECOR38_cds_4032
   MetaNetX MNXR142626

79. Phosphomethylpyrimidine kinase (PMPK), EC 2.7.4.7
   4-Amino-2-methyl-5-phosphomethylpyrimidine + ATP → 2-Methyl-4-amino-5-hydroxymethylpyrimidine diphosphate + ADP  (cytosol)
   Genes: ECOR38_cds_3217
   MetaNetX MNXR143305

80. 2-Methyl-4-amino-5-hydroxymethylpyrimidine diphosphatase (2MAHMP)
   2-Methyl-4-amino-5-hydroxymethylpyrimidine diphosphate + H2O → 4-Amino-2-methyl-5-phosphomethylpyrimidine + H+ + Phosphate  (cytosol)
   Genes: ECOR38_cds_0419 or ECOR38_cds_2637
   MetaNetX MNXR142616

81. Aspartate 1-decarboxylase (ASP1DC), EC 4.1.1.11, 4.1.1.15
   L-Aspartate + H+ → Beta-Alanine + CO2  (cytosol)
   Genes: ECOR38_cds_1443
   Rhea 19497, 19498; KEGG R00489; MetaNetX MNXR96077

82. Pantothenate synthase (PANTS), EC 6.3.2.1
   Beta-Alanine + ATP + (R)-Pantoate → AMP + H+ + (R)-Pantothenate + Diphosphate  (cytosol)
   Genes: ECOR38_cds_1447
   Rhea 10912, 10913; KEGG R02473; MetaNetX MNXR102345

83. Pantothenate kinase (PNTK), EC 2.7.1.33
   ATP + (R)-Pantothenate → D-4'-Phosphopantothenate + ADP + H+  (cytosol)
   Genes: ECOR38_cds_2358 or ECOR38_cds_4984
   Rhea 16373, 16374; KEGG R03018; MetaNetX MNXR103050

84. Phosphopantothenate-cysteine ligase (PPNCL2), EC 6.3.2.5
   D-4'-Phosphopantothenate + CTP + L-Cysteine → N-((R)-4-Phosphopantothenoyl)-L-cysteine + CMP + H+ + Diphosphate  (cytosol)
   Genes: ECOR38_cds_3620
   Rhea 19397, 19398; KEGG R04231; MetaNetX MNXR103119

85. Phosphopantothenoylcysteine decarboxylase (PPCDC), EC 4.1.1.36
   N-((R)-4-Phosphopantothenoyl)-L-cysteine + H+ → CO2 + Pantetheine 4'-phosphate  (cytosol)
   Genes: ECOR38_cds_3620
   Rhea 16793, 16794; KEGG R03269; MetaNetX MNXR103098

86. Pantetheine-phosphate adenylyltransferase (PTPATi), EC 2.7.7.3
   ATP + H+ + Pantetheine 4'-phosphate → Dephospho-CoA + Diphosphate  (cytosol)
   Genes: ECOR38_cds_3615
   Rhea 19801, 19802; KEGG R03035; MetaNetX MNXR95892

87. Dephospho-CoA kinase (DPCOAK), EC 2.7.1.24
   ATP + Dephospho-CoA → ADP + CoA + H+  (cytosol)
   Genes: ECOR38_cds_1413
   Rhea 18245, 18246; KEGG R00130; MetaNetX MNXR97762

88. L-aspartate oxidase (ASPO3)
   L-Aspartate + Ubiquinone-8 → H+ + Iminoaspartate + Ubiquinol-8  (cytosol)
   Genes: ECOR38_cds_2783
   Rhea 28683, 28684; MetaNetX MNXR96091

89. L-aspartate oxidase (ASPO5), EC 1.5.99
   L-Aspartate + Fumarate → H+ + Iminoaspartate + Succinate  (cytosol)
   Genes: ECOR38_cds_2783
   Rhea 30043, 30044; MetaNetX MNXR96093

90. L-aspartate oxidase (ASPO6), EC 1.4.3.16
   L-Aspartate + O2 → Hydrogen peroxide + H+ + Iminoaspartate  (cytosol)
   Genes: ECOR38_cds_2783
   Rhea 25876, 25877; KEGG R00481; MetaNetX MNXR96094

91. Chorismate pyruvate lyase (CHRPL), EC 4.1.3.40
   Chorismate → 4-Hydroxybenzoate + Pyruvate  (cytosol)
   Genes: ECOR38_cds_0478 or ECOR38_cds_1721
   Rhea 16505, 16506; KEGG R01302; MetaNetX MNXR96711

92. Cob I yrinate a c diamide adenosyltransferase 1 (COB1NDAAT1)
   ATP + Cob-I-yrinate-a-c-diamide + H+ ⇌ Adenosyl-cobyrinate-a-c-diamide + Inorganic triphosphate  (cytosol)
   Genes: ECOR38_cds_2473
   MetaNetX MNXR96816

93. Cob I yrinate a c diamide adenosyltransferase 2 (COB1NDAAT2)
   ATP + Cob-I-yrinate-a-c-diamide + H2O → Adenosyl-cobyrinate-a-c-diamide + Phosphate + Diphosphate  (cytosol)
   Genes: ECOR38_cds_2889
   MetaNetX MNXR96817

94. 3,4-Dihydroxy-2-butanone-4-phosphate synthase (DB4PS), EC 4.1.99.12
   D-Ribulose 5-phosphate → 3,4-dihydroxy-2-butanone 4-phosphate + Formate  (cytosol)
   Genes: ECOR38_cds_1552
   KEGG R07281; MetaNetX MNXR97178

95. Riboflavin synthase (RBFSa), EC 2.5.1.78, 2.5.1.9
   4-(1-D-Ribitylamino)-5-aminouracil + 3,4-dihydroxy-2-butanone 4-phosphate → 6,7-Dimethyl-8-(1-D-ribityl)lumazine + 2 H2O + Phosphate  (cytosol)
   Genes: ECOR38_cds_0365 or ECOR38_cds_2601
   KEGG R04457; MetaNetX MNXR97501

96. Riboflavin synthase (RBFSb), EC 2.5.1.9
   2 6,7-Dimethyl-8-(1-D-ribityl)lumazine → 4-(1-D-Ribitylamino)-5-aminouracil + Riboflavin C17H20N4O6  (cytosol)
   Genes: ECOR38_cds_0365 or ECOR38_cds_2601
   Rhea 20772, 20773; KEGG R00066; MetaNetX MNXR103430

97. Flavin reductase (FLVR), EC 1.5.1.30, 1.5.1.41
   H+ + NADPH + Riboflavin C17H20N4O6 → NADP+ + Reduced riboflavin  (cytosol)
   Genes: ECOR38_cds_4324 or (ECOR38_cds_4660 and ECOR38_cds_4661)
   Rhea 19377, 19378; KEGG R05707; MetaNetX MNXR99601

98. Flavin reductase (NAD) (FLVRx), EC 1.5.1.36, 1.5.1.41
   H+ + NADH + Riboflavin C17H20N4O6 → NAD+ + Reduced riboflavin  (cytosol)
   Genes: ECOR38_cds_4324
   Rhea 31455, 31456; KEGG R09750; MetaNetX MNXR99602

99. Riboflavin kinase (RBFK), EC 2.7.1.26
   ATP + Riboflavin C17H20N4O6 → ADP + FMN C17H19N4O9P + H+  (cytosol)
   Genes: ECOR38_cds_1332
   Rhea 14357, 14358; KEGG R00549; MetaNetX MNXR103429

100. FMN adenylyltransferase (FMNAT), EC 2.7.7.2
   ATP + FMN C17H19N4O9P + H+ → FAD + Diphosphate  (cytosol)
   Genes: ECOR38_cds_1332
   Rhea 17237, 17238; KEGG R00161; MetaNetX MNXR95501

101. FMN reductase (FMNRx), EC 1.5.1.-, 1.5.1.36, 1.5.1.39, 1.5.1.41, 1.5.1.42
   FMN C17H19N4O9P + H+ + NADH → Reduced FMN + NAD+  (cytosol)
   Genes: ECOR38_cds_0622 or ECOR38_cds_1992 or ECOR38_cds_4324
   Rhea 21620, 21621; KEGG R05705; MetaNetX MNXR99607

102. FMN reductase (FMNRx2), EC 1.5.1.-, 1.5.1.38, 1.5.1.39
   FMN C17H19N4O9P + H+ + NADPH → Reduced FMN + NADP+  (cytosol)
   Genes: ECOR38_cds_0622 or ECOR38_cds_4324 or (ECOR38_cds_4660 and ECOR38_cds_4661)
   Rhea 21624, 21625; KEGG R05706; MetaNetX MNXR99597

103. 2 3 dihydroxybenzoylserine hydrolase (DHBSH_1)
   2,3-dihydroxybenzoylserine + H2O → 2,3-Dihydroxybenzoate + L-Serine  (cytosol)
   MetaNetX MNXR97370

104. 2,3-dihydro-2,3-dihydroxybenzoate dehydrogenase (DHBD), EC 1.3.1.28
   2,3-Dihydro-2,3-dihydroxybenzoate + NAD+ ⇌ 2,3-Dihydroxybenzoate + H+ + NADH  (cytosol)
   Genes: ECOR38_cds_0802 or ECOR38_cds_3442
   Rhea 23824, 23825; KEGG R01505; MetaNetX MNXR97368

105. 2,3-dihydroxybenzoate adenylate synthase (DHBS), EC 2.7.7.58
   2,3-Dihydroxybenzoate + ATP + H+ → (2,3-Dihydroxybenzoyl)adenylate + Diphosphate  (cytosol)
   Genes: ECOR38_cds_0804 or ECOR38_cds_3320
   Rhea 20229, 20230; KEGG R01504; MetaNetX MNXR97369

106. Enterochelin synthase (ENTCS)
   3 (2,3-Dihydroxybenzoyl)adenylate + 3 L-seryl-AMP → 6 AMP + Enterochelin + 10 H+  (cytosol)
   Genes: ECOR38_cds_0816
   Rhea 28566, 28567; MetaNetX MNXR97933

107. (L-seryl)adenylate synthase (SERASr)
   ATP + H+ + L-Serine ⇌ Diphosphate + L-seryl-AMP  (cytosol)
   Genes: ECOR38_cds_0812
   Rhea 28570, 28571; MetaNetX MNXR104332

108. 1-Deoxy-D-xylulose kinase (DXYLK), EC 2.7.1
   ATP + 1-deoxy-D-xylulose → ADP + 1-deoxy-D-xylulose 5-phosphate + H+  (cytosol)
   Genes: ECOR38_cds_2715
   Rhea 27990, 27991; MetaNetX MNXR97832

109. Erythrose 4-phosphate dehydrogenase (E4PD), EC 1.2.1.72
   D-Erythrose 4-phosphate + H2O + NAD+ ⇌ 4-Phospho-D-erythronate + 2 H+ + NADH  (cytosol)
   Genes: ECOR38_cds_0243 or ECOR38_cds_2351
   Rhea 12056, 12057; KEGG R01825; MetaNetX MNXR97842

110. Erythronate 4-phosphate (4per) dehydrogenase (PERD), EC 1.1.1.290
   4-Phospho-D-erythronate + NAD+ ⇌ H+ + NADH + 2-Oxo-3-hydroxy-4-phosphobutanoate  (cytosol)
   Genes: ECOR38_cds_2565
   Rhea 18829, 18830; KEGG R04210; MetaNetX MNXR102495

111. FAD reductase (FADRx), EC 1.5.1.36, 1.5.1.37, 1.5.1.45
   FAD + H+ + NADH → FADH2 + NAD+  (cytosol)
   Genes: ECOR38_cds_4324
   Rhea 30147, 30148; KEGG R09748; MetaNetX MNXR99215

112. FAD reductase (FADRx2), EC 1.5.1.30, 1.5.1.45
   FAD + H+ + NADPH → FADH2 + NADP+  (cytosol)
   Genes: ECOR38_cds_4660 and ECOR38_cds_4661
   Rhea 30151, 30152; KEGG R09520; MetaNetX MNXR99216

113. GDP diphosphokinase (GDPDPK), EC 2.7.6.5
   ATP + GDP → AMP + H+ + Guanosine 3',5'-bis(diphosphate)  (cytosol)
   Genes: ECOR38_cds_3143 or ECOR38_cds_3633
   Rhea 28098, 28099; MetaNetX MNXR100088

114. Guanosine-3',5'-bis(diphosphate) 3'-diphosphatase (PPGPPDP), EC 3.1.7.2
   H2O + Guanosine 3',5'-bis(diphosphate) → GDP + Diphosphate  (cytosol)
   Genes: ECOR38_cds_3633
   Rhea 14253, 14254; KEGG R00336; MetaNetX MNXR103109

115. Glutathione hydralase (periplasmic) (GTHRDHpp), EC 3.4.19.13
   Reduced glutathione + H2O → Cys Gly + L-Glutamate  (periplasm)
   Genes: ECOR38_cds_0891
   Rhea 28807, 28808; KEGG R00494; MetaNetX MNXR100136

116. GTP cyclohydrolase I (GTPCI), EC 3.5.4.16
   GTP + H2O → 2-Amino-4-hydroxy-6-(erythro-1,2,3-trihydroxypropyl)dihydropteridine triphosphate + Formate + H+  (cytosol)
   Genes: ECOR38_cds_1598
   Rhea 17473, 17474; KEGG R00424; MetaNetX MNXR100453

117. Dihydroneopterin triphosphate pyrophosphatase (DNTPPA), EC 3.6.1.67
   2-Amino-4-hydroxy-6-(erythro-1,2,3-trihydroxypropyl)dihydropteridine triphosphate + H2O → Dihydroneopterin monophosphate + H+ + Diphosphate  (cytosol)
   Genes: ECOR38_cds_0150 or ECOR38_cds_1410 or ECOR38_cds_3007 or ECOR38_cds_3186
   Rhea 25302, 25303; KEGG R04638; MetaNetX MNXR97680

118. Dihydroneopterin monophosphate dephosphorylase (DNMPPA), EC 3.6.1.-
   Dihydroneopterin monophosphate + H2O → Dihydroneopterin + Phosphate  (cytosol)
   Genes: ECOR38_cds_3007 or ECOR38_cds_3186
   Rhea 25306, 25307; KEGG R04621; MetaNetX MNXR126238

119. Dihydroneopterin aldolase reversible (DHNPA2r), EC 4.1.2.25
   Dihydroneopterin ⇌ 6-hydroxymethyl dihydropterin + Glycolaldehyde  (cytosol)
   Genes: ECOR38_cds_1572
   Rhea 10540, 10541; KEGG R03504; MetaNetX MNXR125603

120. 6-hydroxymethyl-dihydropterin pyrophosphokinase (HPPK2), EC 2.7.6.3
   6-hydroxymethyl dihydropterin + ATP → 6-hydroxymethyl-dihydropterin pyrophosphate + AMP + H+  (cytosol)
   Genes: ECOR38_cds_3086
   Rhea 11412, 11413; KEGG R03503; MetaNetX MNXR100694

121. GTP cyclohydrolase II (25drapp) (GTPCII2), EC 3.5.4.25
   GTP + 3 H2O → 2,5-Diamino-6-(ribosylamino)-4-(3H)-pyrimidinone 5'-phosphate + Formate + 2 H+ + Diphosphate  (cytosol)
   Genes: ECOR38_cds_2463
   Rhea 23704, 23705; KEGG R00425; MetaNetX MNXR100455

122. Diaminohydroxyphosphoribosylaminopryrimidine deaminase (25drapp) (DHPPDA2), EC 3.5.4.26
   2,5-Diamino-6-(ribosylamino)-4-(3H)-pyrimidinone 5'-phosphate + H2O + H+ → 5-Amino-6-(5'-phosphoribosylamino)uracil + Ammonium  (cytosol)
   Genes: ECOR38_cds_2600
   Rhea 21868, 21869; KEGG R03459; MetaNetX MNXR97435

123. 5-amino-6-(5-phosphoribosylamino)uracil reductase (APRAUR), EC 1.1.1.193
   5-Amino-6-(5'-phosphoribosylamino)uracil + H+ + NADPH → 5-Amino-6-(5'-phosphoribitylamino)uracil + NADP+  (cytosol)
   Genes: ECOR38_cds_2600
   Rhea 17845, 17846; KEGG R03458; MetaNetX MNXR95898

124. Pyrimidine phosphatase (PMDPHT), EC 3.1.3.-, 3.1.3.104
   5-Amino-6-(5'-phosphoribitylamino)uracil + H2O → 4-(1-D-Ribitylamino)-5-aminouracil + Phosphate  (cytosol)
   Genes: ECOR38_cds_2203 or ECOR38_cds_2586 or ECOR38_cds_2994 or ECOR38_cds_3905
   Rhea 25197, 25198; KEGG R07280; MetaNetX MNXR96145

125. GTP diphosphokinase (GTPDPK), EC 2.7.6.5
   ATP + GTP → AMP + Guanosine 3'-diphosphate 5'-triphosphate + H+  (cytosol)
   Genes: ECOR38_cds_3143
   Rhea 22088, 22089; KEGG R00429; MetaNetX MNXR100457

126. Guanosine 3'-diphosphate 5'-triphosphate 3'-diphosphatase (GDPTPDP), EC 3.1.7.2
   Guanosine 3'-diphosphate 5'-triphosphate + H2O → GTP + Diphosphate  (cytosol)
   Genes: ECOR38_cds_3633
   Rhea 33055, 33056; MetaNetX MNXR100094

127. Guanosine-5'-triphosphate,3'-diphosphate diphosphatase (GTPDPDP), EC 3.6.1.11, 3.6.1.40
   Guanosine 3'-diphosphate 5'-triphosphate + H2O → H+ + Phosphate + Guanosine 3',5'-bis(diphosphate)  (cytosol)
   Genes: ECOR38_cds_2957
   Rhea 13073, 13074; KEGG R03409; MetaNetX MNXR100099

128. Hydroxyethylthiazole kinase (HETZK), EC 2.7.1.50
   4-Methyl-5-(2-hydroxyethyl)-thiazole + ATP → 4-Methyl-5-(2-phosphoethyl)-thiazole + ADP + H+  (cytosol)
   Genes: ECOR38_cds_3216
   Rhea 24212, 24213; KEGG R04448; MetaNetX MNXR100611

129. Hydroxymethylpyrimidine kinase (ATP) (HMPK1), EC 2.7.1.49
   4-Amino-5-hydroxymethyl-2-methylpyrimidine + ATP → 4-Amino-2-methyl-5-phosphomethylpyrimidine + ADP + H+  (cytosol)
   Genes: ECOR38_cds_2859 or ECOR38_cds_3217
   MetaNetX MNXR143164

130. Isochorismate synthase (ICHORS), EC 5.4.4.2
   Chorismate ⇌ Isochorismate  (cytosol)
   Rhea 18985, 18986; KEGG R01717; MetaNetX MNXR100784

131. Isochorismatase (ICHORT), EC 3.3.2.1
   H2O + Isochorismate → 2,3-Dihydro-2,3-dihydroxybenzoate + Pyruvate  (cytosol)
   Genes: ECOR38_cds_0803
   Rhea 11112, 11113; KEGG R03037; MetaNetX MNXR100785

132. Lipoate-ATP adenylate transferase (LIPATPT), EC 2.7.7.63, 6.3.1.20
   ATP + Lipoate + H+ → Lipoyl-AMP + Diphosphate  (cytosol)
   Genes: ECOR38_cds_1860
   Rhea 12913, 12914; KEGG R07770; MetaNetX MNXR101081

133. Lipoyl-adenylate protein ligase (LIPAMPL)
   Lipoyl-AMP → AMP + Lipoate (protein bound)  (cytosol)
   Genes: ECOR38_cds_1860
   MetaNetX MNXR101080

134. L threonine kinase (LTHRK), EC 2.7.1.177
   ATP + L-Threonine → ADP + H+ + L-Threonine O-3-phosphate  (cytosol)
   Genes: ECOR38_cds_1949
   Rhea 33707, 33708; KEGG R06531; MetaNetX MNXR101251

135. 3-methyl-2-oxobutanoate hydroxymethyltransferase (MOHMT), EC 2.1.2.11
   3-Methyl-2-oxobutanoate + H2O + 5,10-Methylenetetrahydrofolate → 2-Dehydropantoate + 5,6,7,8-Tetrahydrofolate  (cytosol)
   Genes: ECOR38_cds_1448
   Rhea 11824, 11825; KEGG R01226; MetaNetX MNXR101702

136. 2-dehydropantoate 2-reductase (DPR), EC 1.1.1.169
   2-Dehydropantoate + H+ + NADPH → NADP+ + (R)-Pantoate  (cytosol)
   Genes: ECOR38_cds_2611 or ECOR38_cds_2953
   Rhea 16233, 16234; KEGG R02472; MetaNetX MNXR97779

137. NAD diphosphatase (NADDP), EC 3.6.1.22, 3.6.1.9
   H2O + NAD+ → AMP + 2 H+ + NMN  (cytosol)
   Genes: ECOR38_cds_4030 or ECOR38_cds_4594
   Rhea 11800, 11801; KEGG R00103; MetaNetX MNXR101861

138. Nicotinamide-nucleotide adenylyltransferase (NMNAT), EC 2.7.7.1, 2.7.7.18
   ATP + H+ + NMN → NAD+ + Diphosphate  (cytosol)
   Genes: ECOR38_cds_0756 or ECOR38_cds_1856
   Rhea 21360, 21361; KEGG R00137; MetaNetX MNXR95841

139. Nicotinamide-nucleotide amidase (NMNDA), EC 3.5.1.42
   H2O + NMN → Ammonium + Nicotinate D-ribonucleotide  (cytosol)
   Genes: ECOR38_cds_4247
   Rhea 12400, 12401; KEGG R02322; MetaNetX MNXR101969

140. NAD kinase (NADK), EC 2.7.1.23
   ATP + NAD+ → ADP + H+ + NADP+  (cytosol)
   Genes: ECOR38_cds_3795
   Rhea 18629, 18630; KEGG R00104; MetaNetX MNXR101882

141. NAD synthase (nh3) (NADS1), EC 6.3.1.5, 6.3.5.1
   ATP + Deamino-NAD+ + Ammonium → AMP + H+ + NAD+ + Diphosphate  (cytosol)
   Genes: ECOR38_cds_0283
   Rhea 21188, 21189; KEGG R00189; MetaNetX MNXR101897

142. Nmn hydrolysis (NMNR), EC 3.1.3.-, 3.1.3.5
   H2O + NMN → Phosphate + N Ribosylnicotinamide  (extracellular space)
   Genes: ECOR38_cds_4662
   Rhea 30815, 30816; KEGG R02323; MetaNetX MNXR101970

143. Nicotinamidase (NNAM), EC 3.5.1.19
   H2O + Nicotinamide → Nicotinate + Ammonium  (cytosol)
   Genes: ECOR38_cds_0254 or ECOR38_cds_1085 or ECOR38_cds_3755
   Rhea 14545, 14546; KEGG R01268; MetaNetX MNXR101977

144. Nicotinic acid mononucleotide pyrophosphorylase (NAMNPP), EC 6.3.4.21
   ATP + H2O + Nicotinate + 5-Phospho-alpha-D-ribose 1-diphosphate → ADP + Nicotinate D-ribonucleotide + Phosphate + Diphosphate  (cytosol)
   Genes: ECOR38_cds_0628
   Rhea 36163, 36164; KEGG R01724; MetaNetX MNXR101909

145. Pyridoxamine kinase (PYDAMK), EC 2.7.1.35
   ATP + Pyridoxamine → ADP + H+ + Pyridoxamine 5'-phosphate  (cytosol)
   Genes: ECOR38_cds_2859
   Rhea 25104, 25105; KEGG R02493; MetaNetX MNXR103357

146. Ribosylnicotinamide kinase (RNMK), EC 2.7.1.22
   ATP + N Ribosylnicotinamide → ADP + H+ + NMN  (cytosol)
   Genes: ECOR38_cds_1856
   Rhea 14017, 14018; KEGG R02324; MetaNetX MNXR104069

147. Thiamine kinase (TMK), EC 2.7.1.89
   ATP + Thiamin → ADP + H+ + Thiamin monophosphate  (cytosol)
   Genes: ECOR38_cds_0469
   MetaNetX MNXR138875

148. Tyrosine lyase (TYRL), EC 4.1.99.19
   S-Adenosyl-L-methionine + NADPH + L-Tyrosine → P-Cresol + 5'-Deoxyadenosine + Dehydroglycine + H+ + L-Methionine + NADP+  (cytosol)
   Genes: ECOR38_cds_4036
   Rhea 26361, 26362; MetaNetX MNXR104993

149. Fe(III) reduction (FE3Ri)
   FADH2 + 2 Iron (Fe3+) → FAD + 2 Fe2+ + 2 H+  (cytosol)
   Genes: ECOR38_cds_4324
   Rhea 30155, 30156; MetaNetX MNXR99524

150. Iron-sulfur cluster repair (FESR)
   [3Fe-4S] damaged iron-sulfur cluster + Fe2+ → [4Fe-4S] iron-sulfur cluster  (cytosol)
   Genes: ECOR38_cds_1247
   MetaNetX MNXR99587

151. Iron-sulfur cluster damage (nitrous oxide, spontaneous) (FESD2s)
   2 [4Fe-4S] iron-sulfur cluster + 2 H+ + 2 Nitric oxide → 2 [3Fe-4S] damaged iron-sulfur cluster + 2 Iron (Fe3+) + H2O + Nitrous oxide  (cytosol)
   Genes: none (spontaneous)
   MetaNetX MNXR99586

Genes: ECOR38_cds_0419, ECOR38_cds_2637, ECOR38_cds_2399, ECOR38_cds_1838, ECOR38_cds_1837, ECOR38_cds_3103, ECOR38_cds_0478, ECOR38_cds_1721, ECOR38_cds_0208, ECOR38_cds_0977, ECOR38_cds_2175, ECOR38_cds_2810, ECOR38_cds_2782, ECOR38_cds_4333, ECOR38_cds_1953, ECOR38_cds_4032, ECOR38_cds_2600, ECOR38_cds_1443, ECOR38_cds_2783, ECOR38_cds_3417, ECOR38_cds_2473, ECOR38_cds_2889, ECOR38_cds_2876, ECOR38_cds_2386, ECOR38_cds_3838, ECOR38_cds_4514, ECOR38_cds_1552, ECOR38_cds_0802, ECOR38_cds_3442, ECOR38_cds_0804, ECOR38_cds_3320, ECOR38_cds_1356, ECOR38_cds_3666, ECOR38_cds_2560, ECOR38_cds_2103, ECOR38_cds_2507, ECOR38_cds_0343, ECOR38_cds_0659, ECOR38_cds_1572, ECOR38_cds_1108, ECOR38_cds_2607, ECOR38_cds_0649, ECOR38_cds_1336, ECOR38_cds_3007, ECOR38_cds_3186, ECOR38_cds_0150, ECOR38_cds_1410, ECOR38_cds_1413, ECOR38_cds_2611, ECOR38_cds_2953, ECOR38_cds_3115, ECOR38_cds_2606, ECOR38_cds_2715, ECOR38_cds_0243, ECOR38_cds_2351, ECOR38_cds_0816, ECOR38_cds_4324, ECOR38_cds_4660, ECOR38_cds_4661, ECOR38_cds_2059, ECOR38_cds_0545, ECOR38_cds_2667, ECOR38_cds_2871, ECOR38_cds_1247, ECOR38_cds_1332, ECOR38_cds_0622, ECOR38_cds_1992, ECOR38_cds_3098, ECOR38_cds_3143, ECOR38_cds_3633, ECOR38_cds_4254, ECOR38_cds_3415, ECOR38_cds_3088, ECOR38_cds_4603, ECOR38_cds_3855, ECOR38_cds_0891, ECOR38_cds_2378, ECOR38_cds_1598, ECOR38_cds_2463, ECOR38_cds_2957, ECOR38_cds_1722, ECOR38_cds_2617, ECOR38_cds_3216, ECOR38_cds_2982, ECOR38_cds_2859, ECOR38_cds_3217, ECOR38_cds_3086, ECOR38_cds_0803, ECOR38_cds_2313, ECOR38_cds_2542, ECOR38_cds_1860, ECOR38_cds_1949, ECOR38_cds_2847, ECOR38_cds_4223, ECOR38_cds_4224, ECOR38_cds_1448, ECOR38_cds_4030, ECOR38_cds_4594, ECOR38_cds_3795, ECOR38_cds_0283, ECOR38_cds_0628, ECOR38_cds_0756, ECOR38_cds_1856, ECOR38_cds_4247, ECOR38_cds_4662, ECOR38_cds_0254, ECOR38_cds_1085, ECOR38_cds_3755, ECOR38_cds_1419, ECOR38_cds_3433, ECOR38_cds_1118, ECOR38_cds_3745, ECOR38_cds_2556, ECOR38_cds_4215, ECOR38_cds_4216, ECOR38_cds_4325, ECOR38_cds_4331, ECOR38_cds_2329, ECOR38_cds_2509, ECOR38_cds_1447, ECOR38_cds_0391, ECOR38_cds_2794, ECOR38_cds_1361, ECOR38_cds_4538, ECOR38_cds_2565, ECOR38_cds_2203, ECOR38_cds_2586, ECOR38_cds_2994, ECOR38_cds_3905, ECOR38_cds_2358, ECOR38_cds_4984, ECOR38_cds_3515, ECOR38_cds_3620, ECOR38_cds_2979, ECOR38_cds_3413, ECOR38_cds_4318, ECOR38_cds_3615, ECOR38_cds_0393, ECOR38_cds_0738, ECOR38_cds_3011, ECOR38_cds_4521, ECOR38_cds_0365, ECOR38_cds_2601, ECOR38_cds_0812, ECOR38_cds_1601, ECOR38_cds_2058, ECOR38_cds_2508, ECOR38_cds_0969, ECOR38_cds_2505, ECOR38_cds_2506, ECOR38_cds_2610, ECOR38_cds_3171, ECOR38_cds_2609, ECOR38_cds_2831, ECOR38_cds_4036, ECOR38_cds_4037, ECOR38_cds_4034, ECOR38_cds_4035, ECOR38_cds_0469, ECOR38_cds_2603, ECOR38_cds_4033, ECOR38_cds_3116, ECOR38_cds_2980, ECOR38_cds_2981, ECOR38_cds_4029